cardiolipin biosynthesis I in Pseudomonas putida KT2440
Subsystem of RA8 (SystemsBioinformatics/pub-data), a genome-scale metabolic model of Pseudomonas putida KT2440. It holds 3 reactions and 5 genes.

1. phosphatidylglycerophosphate synthase;phosphatidylglycerolphosphate synthase;CDP-diacylglycerol--glycerol-3-phosphate 3-phosphatidyltransferase;CDP-diacylglycerol glycerol-3-phosphate 3-phosphatidyltransferase, EC 2.7.8.5
   CDP-DAG + sn-glycerol 3-phosphate => CMP + 1-(3-sn-phosphatidyl)-sn-glycerol 3-phosphate + H+  (system)
   Genes: PP_4097

2. phosphatidylglycerolphosphate phosphatase;phosphatidylglycerophosphatase, EC 3.1.3.27
   1-(3-sn-phosphatidyl)-sn-glycerol 3-phosphate + H2O => L-1-PHOSPHATIDYL-GLYCEROL + phosphate  (system)
   Genes: PP_0520

3. cardiolipin synthase
   2 L-1-PHOSPHATIDYL-GLYCEROL => CARDIOLIPIN + glycerol  (system)
   Genes: PP_0892 or PP_3264 or PP_5364

Genes: PP_0520, PP_0892, PP_3264, PP_5364, PP_4097